modelSCE_Inulinase (edkerk/pcSecYeastSpecies): Transport (part 4 of 40)
Organism: Saccharomyces cerevisiae S288C
9745 reactions and 290 genes.
The model file names no subsystems; reactions are grouped by the subsystem or pathway that their identifiers have in BiGG, VMH, KEGG or MetaCyc, so a group may be only a fragment of its pathway.

772. IPC synthase (PI (1-18:0, 2-16:1) ceramide-4 (C24))
   ceramide-4 (C24) [Golgi] + 1-phosphatidyl-1D-myo-inositol (1-18:0, 2-16:1) [Golgi membrane] -> inositol-P-ceramide D (C24) [Golgi] + diglyceride (1-18:0, 2-16:1) [Golgi membrane]
   Genes: KEI1 and AUR1

773. IPC synthase (PI (1-18:0, 2-16:1) ceramide-4 (C26))
   ceramide-4 (C26) [Golgi] + 1-phosphatidyl-1D-myo-inositol (1-18:0, 2-16:1) [Golgi membrane] -> inositol-P-ceramide D (C26) [Golgi] + diglyceride (1-18:0, 2-16:1) [Golgi membrane]
   Genes: KEI1 and AUR1

774. 1-phosphatidyl-1D-myo-inositol (1-18:0, 2-16:1) transport, ER membrane-vacuolar membrane
   1-phosphatidyl-1D-myo-inositol (1-18:0, 2-16:1) [endoplasmic reticulum membrane] <-> 1-phosphatidyl-1D-myo-inositol (1-18:0, 2-16:1) [vacuolar membrane]

775. 1-phosphatidyl-1D-myo-inositol (1-18:0, 2-16:1) transport, ER membrane-cell envelope
   1-phosphatidyl-1D-myo-inositol (1-18:0, 2-16:1) [endoplasmic reticulum membrane] <-> 1-phosphatidyl-1D-myo-inositol (1-18:0, 2-16:1) [cell envelope]

776. 1-phosphatidyl-1D-myo-inositol (1-18:0, 2-16:1) transport, ER membrane-nucleus
   1-phosphatidyl-1D-myo-inositol (1-18:0, 2-16:1) [endoplasmic reticulum membrane] <-> 1-phosphatidyl-1D-myo-inositol (1-18:0, 2-16:1) [nucleus]

777. 1-phosphatidyl-1D-myo-inositol (1-18:1, 2-16:1) transport, cytoplasm-ER membrane
   1-phosphatidyl-1D-myo-inositol (1-18:1, 2-16:1) [cytoplasm] <-> 1-phosphatidyl-1D-myo-inositol (1-18:1, 2-16:1) [endoplasmic reticulum membrane]

778. 1-phosphatidyl-1D-myo-inositol (1-18:1, 2-16:1) transport, ER membrane-Golgi membrane
   1-phosphatidyl-1D-myo-inositol (1-18:1, 2-16:1) [endoplasmic reticulum membrane] <-> 1-phosphatidyl-1D-myo-inositol (1-18:1, 2-16:1) [Golgi membrane]

779. inositolphosphotransferase (PI (1-18:1, 2-16:1) MIPC-A (C24))
   mannosylinositol phosphorylceramide A (C24) [Golgi] + 1-phosphatidyl-1D-myo-inositol (1-18:1, 2-16:1) [Golgi membrane] -> inositol phosphomannosylinositol phosphoceramide A (C24) [Golgi] + diglyceride (1-18:1, 2-16:1) [Golgi membrane]
   Genes: IPT1

780. inositolphosphotransferase (PI (1-18:1, 2-16:1) MIPC-A (C26))
   mannosylinositol phosphorylceramide A (C26) [Golgi] + 1-phosphatidyl-1D-myo-inositol (1-18:1, 2-16:1) [Golgi membrane] -> inositol phosphomannosylinositol phosphoceramide A (C26) [Golgi] + diglyceride (1-18:1, 2-16:1) [Golgi membrane]
   Genes: IPT1

781. inositolphosphotransferase (PI (1-18:1, 2-16:1) MIPC-B' (C24))
   mannosylinositol phosphorylceramide B' (C24) [Golgi] + 1-phosphatidyl-1D-myo-inositol (1-18:1, 2-16:1) [Golgi membrane] -> inositol phosphomannosylinositol phosphoceramide B' (C24) [Golgi] + diglyceride (1-18:1, 2-16:1) [Golgi membrane]
   Genes: IPT1

782. inositolphosphotransferase (PI (1-18:1, 2-16:1) MIPC-B' (C26))
   mannosylinositol phosphorylceramide B' (C26) [Golgi] + 1-phosphatidyl-1D-myo-inositol (1-18:1, 2-16:1) [Golgi membrane] -> inositol phosphomannosylinositol phosphoceramide B' (C26) [Golgi] + diglyceride (1-18:1, 2-16:1) [Golgi membrane]
   Genes: IPT1

783. inositolphosphotransferase (PI (1-18:1, 2-16:1) MIPC-B (C24))
   mannosylinositol phosphorylceramide B (C24) [Golgi] + 1-phosphatidyl-1D-myo-inositol (1-18:1, 2-16:1) [Golgi membrane] -> inositol phosphomannosylinositol phosphoceramide B (C24) [Golgi] + diglyceride (1-18:1, 2-16:1) [Golgi membrane]
   Genes: IPT1

784. inositolphosphotransferase (PI (1-18:1, 2-16:1) MIPC-B (C26))
   mannosylinositol phosphorylceramide B (C26) [Golgi] + 1-phosphatidyl-1D-myo-inositol (1-18:1, 2-16:1) [Golgi membrane] -> inositol phosphomannosylinositol phosphoceramide B (C26) [Golgi] + diglyceride (1-18:1, 2-16:1) [Golgi membrane]
   Genes: IPT1

785. inositolphosphotransferase (PI (1-18:1, 2-16:1) MIPC-C (C24))
   mannosylinositol phosphorylceramide C (C24) [Golgi] + 1-phosphatidyl-1D-myo-inositol (1-18:1, 2-16:1) [Golgi membrane] -> inositol phosphomannosylinositol phosphoceramide C (C24) [Golgi] + diglyceride (1-18:1, 2-16:1) [Golgi membrane]
   Genes: IPT1

786. inositolphosphotransferase (PI (1-18:1, 2-16:1) MIPC-C (C26))
   mannosylinositol phosphorylceramide C (C26) [Golgi] + 1-phosphatidyl-1D-myo-inositol (1-18:1, 2-16:1) [Golgi membrane] -> inositol phosphomannosylinositol phosphoceramide C (C26) [Golgi] + diglyceride (1-18:1, 2-16:1) [Golgi membrane]
   Genes: IPT1

787. inositolphosphotransferase (PI (1-18:1, 2-16:1) MIPC-D (C24))
   mannosylinositol phosphorylceramide D (C24) [Golgi] + 1-phosphatidyl-1D-myo-inositol (1-18:1, 2-16:1) [Golgi membrane] -> inositol phosphomannosylinositol phosphoceramide D (C24) [Golgi] + diglyceride (1-18:1, 2-16:1) [Golgi membrane]
   Genes: IPT1

788. inositolphosphotransferase (PI (1-18:1, 2-16:1) MIPC-D (C26))
   mannosylinositol phosphorylceramide D (C26) [Golgi] + 1-phosphatidyl-1D-myo-inositol (1-18:1, 2-16:1) [Golgi membrane] -> inositol phosphomannosylinositol phosphoceramide D (C26) [Golgi] + diglyceride (1-18:1, 2-16:1) [Golgi membrane]
   Genes: IPT1

789. IPC synthase (PI (1-18:1, 2-16:1) ceramide-1 (C24))
   ceramide-1 (C24) [Golgi] + 1-phosphatidyl-1D-myo-inositol (1-18:1, 2-16:1) [Golgi membrane] -> inositol-P-ceramide A (C24) [Golgi] + diglyceride (1-18:1, 2-16:1) [Golgi membrane]
   Genes: KEI1 and AUR1

790. IPC synthase (PI (1-18:1, 2-16:1) ceramide-1 (C26))
   ceramide-1 (C26) [Golgi] + 1-phosphatidyl-1D-myo-inositol (1-18:1, 2-16:1) [Golgi membrane] -> inositol-P-ceramide A (C26) [Golgi] + diglyceride (1-18:1, 2-16:1) [Golgi membrane]
   Genes: KEI1 and AUR1

791. IPC synthase (PI (1-18:1, 2-16:1) ceramide-2 (C24))
   ceramide-2 (C24) [Golgi] + 1-phosphatidyl-1D-myo-inositol (1-18:1, 2-16:1) [Golgi membrane] -> inositol-P-ceramide B (C24) [Golgi] + diglyceride (1-18:1, 2-16:1) [Golgi membrane]
   Genes: KEI1 and AUR1

792. IPC synthase (PI (1-18:1, 2-16:1) ceramide-2 (C26))
   ceramide-2 (C26) [Golgi] + 1-phosphatidyl-1D-myo-inositol (1-18:1, 2-16:1) [Golgi membrane] -> inositol-P-ceramide B (C26) [Golgi] + diglyceride (1-18:1, 2-16:1) [Golgi membrane]
   Genes: KEI1 and AUR1

793. IPC synthase (PI (1-18:1, 2-16:1) ceramide-4 (C24))
   ceramide-4 (C24) [Golgi] + 1-phosphatidyl-1D-myo-inositol (1-18:1, 2-16:1) [Golgi membrane] -> inositol-P-ceramide D (C24) [Golgi] + diglyceride (1-18:1, 2-16:1) [Golgi membrane]
   Genes: KEI1 and AUR1

794. IPC synthase (PI (1-18:1, 2-16:1) ceramide-4 (C26))
   ceramide-4 (C26) [Golgi] + 1-phosphatidyl-1D-myo-inositol (1-18:1, 2-16:1) [Golgi membrane] -> inositol-P-ceramide D (C26) [Golgi] + diglyceride (1-18:1, 2-16:1) [Golgi membrane]
   Genes: KEI1 and AUR1

795. 1-phosphatidyl-1D-myo-inositol (1-18:1, 2-16:1) transport, ER membrane-vacuolar membrane
   1-phosphatidyl-1D-myo-inositol (1-18:1, 2-16:1) [endoplasmic reticulum membrane] <-> 1-phosphatidyl-1D-myo-inositol (1-18:1, 2-16:1) [vacuolar membrane]

796. 1-phosphatidyl-1D-myo-inositol (1-18:1, 2-16:1) transport, ER membrane-cell envelope
   1-phosphatidyl-1D-myo-inositol (1-18:1, 2-16:1) [endoplasmic reticulum membrane] <-> 1-phosphatidyl-1D-myo-inositol (1-18:1, 2-16:1) [cell envelope]

797. 1-phosphatidyl-1D-myo-inositol (1-18:1, 2-16:1) transport, ER membrane-nucleus
   1-phosphatidyl-1D-myo-inositol (1-18:1, 2-16:1) [endoplasmic reticulum membrane] <-> 1-phosphatidyl-1D-myo-inositol (1-18:1, 2-16:1) [nucleus]

798. 1-phosphatidyl-1D-myo-inositol (1-16:0, 2-18:1) transport, cytoplasm-ER membrane
   1-phosphatidyl-1D-myo-inositol (1-16:0, 2-18:1) [cytoplasm] <-> 1-phosphatidyl-1D-myo-inositol (1-16:0, 2-18:1) [endoplasmic reticulum membrane]

799. 1-phosphatidyl-1D-myo-inositol (1-16:0, 2-18:1) transport, ER membrane-Golgi membrane
   1-phosphatidyl-1D-myo-inositol (1-16:0, 2-18:1) [endoplasmic reticulum membrane] <-> 1-phosphatidyl-1D-myo-inositol (1-16:0, 2-18:1) [Golgi membrane]

800. inositolphosphotransferase (PI (1-16:0, 2-18:1) MIPC-A (C24))
   mannosylinositol phosphorylceramide A (C24) [Golgi] + 1-phosphatidyl-1D-myo-inositol (1-16:0, 2-18:1) [Golgi membrane] -> inositol phosphomannosylinositol phosphoceramide A (C24) [Golgi] + diglyceride (1-16:0, 2-18:1) [Golgi membrane]
   Genes: IPT1

801. inositolphosphotransferase (PI (1-16:0, 2-18:1) MIPC-A (C26))
   mannosylinositol phosphorylceramide A (C26) [Golgi] + 1-phosphatidyl-1D-myo-inositol (1-16:0, 2-18:1) [Golgi membrane] -> inositol phosphomannosylinositol phosphoceramide A (C26) [Golgi] + diglyceride (1-16:0, 2-18:1) [Golgi membrane]
   Genes: IPT1

802. inositolphosphotransferase (PI (1-16:0, 2-18:1) MIPC-B' (C24))
   mannosylinositol phosphorylceramide B' (C24) [Golgi] + 1-phosphatidyl-1D-myo-inositol (1-16:0, 2-18:1) [Golgi membrane] -> inositol phosphomannosylinositol phosphoceramide B' (C24) [Golgi] + diglyceride (1-16:0, 2-18:1) [Golgi membrane]
   Genes: IPT1

803. inositolphosphotransferase (PI (1-16:0, 2-18:1) MIPC-B' (C26))
   mannosylinositol phosphorylceramide B' (C26) [Golgi] + 1-phosphatidyl-1D-myo-inositol (1-16:0, 2-18:1) [Golgi membrane] -> inositol phosphomannosylinositol phosphoceramide B' (C26) [Golgi] + diglyceride (1-16:0, 2-18:1) [Golgi membrane]
   Genes: IPT1

804. inositolphosphotransferase (PI (1-16:0, 2-18:1) MIPC-B (C24))
   mannosylinositol phosphorylceramide B (C24) [Golgi] + 1-phosphatidyl-1D-myo-inositol (1-16:0, 2-18:1) [Golgi membrane] -> inositol phosphomannosylinositol phosphoceramide B (C24) [Golgi] + diglyceride (1-16:0, 2-18:1) [Golgi membrane]
   Genes: IPT1

805. inositolphosphotransferase (PI (1-16:0, 2-18:1) MIPC-B (C26))
   mannosylinositol phosphorylceramide B (C26) [Golgi] + 1-phosphatidyl-1D-myo-inositol (1-16:0, 2-18:1) [Golgi membrane] -> inositol phosphomannosylinositol phosphoceramide B (C26) [Golgi] + diglyceride (1-16:0, 2-18:1) [Golgi membrane]
   Genes: IPT1

806. inositolphosphotransferase (PI (1-16:0, 2-18:1) MIPC-C (C24))
   mannosylinositol phosphorylceramide C (C24) [Golgi] + 1-phosphatidyl-1D-myo-inositol (1-16:0, 2-18:1) [Golgi membrane] -> inositol phosphomannosylinositol phosphoceramide C (C24) [Golgi] + diglyceride (1-16:0, 2-18:1) [Golgi membrane]
   Genes: IPT1

807. inositolphosphotransferase (PI (1-16:0, 2-18:1) MIPC-C (C26))
   mannosylinositol phosphorylceramide C (C26) [Golgi] + 1-phosphatidyl-1D-myo-inositol (1-16:0, 2-18:1) [Golgi membrane] -> inositol phosphomannosylinositol phosphoceramide C (C26) [Golgi] + diglyceride (1-16:0, 2-18:1) [Golgi membrane]
   Genes: IPT1

808. inositolphosphotransferase (PI (1-16:0, 2-18:1) MIPC-D (C24))
   mannosylinositol phosphorylceramide D (C24) [Golgi] + 1-phosphatidyl-1D-myo-inositol (1-16:0, 2-18:1) [Golgi membrane] -> inositol phosphomannosylinositol phosphoceramide D (C24) [Golgi] + diglyceride (1-16:0, 2-18:1) [Golgi membrane]
   Genes: IPT1

809. inositolphosphotransferase (PI (1-16:0, 2-18:1) MIPC-D (C26))
   mannosylinositol phosphorylceramide D (C26) [Golgi] + 1-phosphatidyl-1D-myo-inositol (1-16:0, 2-18:1) [Golgi membrane] -> inositol phosphomannosylinositol phosphoceramide D (C26) [Golgi] + diglyceride (1-16:0, 2-18:1) [Golgi membrane]
   Genes: IPT1

810. IPC synthase (PI (1-16:0, 2-18:1) ceramide-1 (C24))
   ceramide-1 (C24) [Golgi] + 1-phosphatidyl-1D-myo-inositol (1-16:0, 2-18:1) [Golgi membrane] -> inositol-P-ceramide A (C24) [Golgi] + diglyceride (1-16:0, 2-18:1) [Golgi membrane]
   Genes: KEI1 and AUR1

811. IPC synthase (PI (1-16:0, 2-18:1) ceramide-1 (C26))
   ceramide-1 (C26) [Golgi] + 1-phosphatidyl-1D-myo-inositol (1-16:0, 2-18:1) [Golgi membrane] -> inositol-P-ceramide A (C26) [Golgi] + diglyceride (1-16:0, 2-18:1) [Golgi membrane]
   Genes: KEI1 and AUR1

812. IPC synthase (PI (1-16:0, 2-18:1) ceramide-2 (C24))
   ceramide-2 (C24) [Golgi] + 1-phosphatidyl-1D-myo-inositol (1-16:0, 2-18:1) [Golgi membrane] -> inositol-P-ceramide B (C24) [Golgi] + diglyceride (1-16:0, 2-18:1) [Golgi membrane]
   Genes: KEI1 and AUR1

813. IPC synthase (PI (1-16:0, 2-18:1) ceramide-2 (C26))
   ceramide-2 (C26) [Golgi] + 1-phosphatidyl-1D-myo-inositol (1-16:0, 2-18:1) [Golgi membrane] -> inositol-P-ceramide B (C26) [Golgi] + diglyceride (1-16:0, 2-18:1) [Golgi membrane]
   Genes: KEI1 and AUR1

814. IPC synthase (PI (1-16:0, 2-18:1) ceramide-4 (C24))
   ceramide-4 (C24) [Golgi] + 1-phosphatidyl-1D-myo-inositol (1-16:0, 2-18:1) [Golgi membrane] -> inositol-P-ceramide D (C24) [Golgi] + diglyceride (1-16:0, 2-18:1) [Golgi membrane]
   Genes: KEI1 and AUR1

815. IPC synthase (PI (1-16:0, 2-18:1) ceramide-4 (C26))
   ceramide-4 (C26) [Golgi] + 1-phosphatidyl-1D-myo-inositol (1-16:0, 2-18:1) [Golgi membrane] -> inositol-P-ceramide D (C26) [Golgi] + diglyceride (1-16:0, 2-18:1) [Golgi membrane]
   Genes: KEI1 and AUR1

816. 1-phosphatidyl-1D-myo-inositol (1-16:0, 2-18:1) transport, ER membrane-vacuolar membrane
   1-phosphatidyl-1D-myo-inositol (1-16:0, 2-18:1) [endoplasmic reticulum membrane] <-> 1-phosphatidyl-1D-myo-inositol (1-16:0, 2-18:1) [vacuolar membrane]

817. 1-phosphatidyl-1D-myo-inositol (1-16:0, 2-18:1) transport, ER membrane-cell envelope
   1-phosphatidyl-1D-myo-inositol (1-16:0, 2-18:1) [endoplasmic reticulum membrane] <-> 1-phosphatidyl-1D-myo-inositol (1-16:0, 2-18:1) [cell envelope]

818. 1-phosphatidyl-1D-myo-inositol (1-16:0, 2-18:1) transport, ER membrane-nucleus
   1-phosphatidyl-1D-myo-inositol (1-16:0, 2-18:1) [endoplasmic reticulum membrane] <-> 1-phosphatidyl-1D-myo-inositol (1-16:0, 2-18:1) [nucleus]

819. 1-phosphatidyl-1D-myo-inositol (1-16:1, 2-18:1) transport, cytoplasm-ER membrane
   1-phosphatidyl-1D-myo-inositol (1-16:1, 2-18:1) [cytoplasm] <-> 1-phosphatidyl-1D-myo-inositol (1-16:1, 2-18:1) [endoplasmic reticulum membrane]

820. 1-phosphatidyl-1D-myo-inositol (1-16:1, 2-18:1) transport, ER membrane-Golgi membrane
   1-phosphatidyl-1D-myo-inositol (1-16:1, 2-18:1) [endoplasmic reticulum membrane] <-> 1-phosphatidyl-1D-myo-inositol (1-16:1, 2-18:1) [Golgi membrane]

821. inositolphosphotransferase (PI (1-16:1, 2-18:1) MIPC-A (C24))
   mannosylinositol phosphorylceramide A (C24) [Golgi] + 1-phosphatidyl-1D-myo-inositol (1-16:1, 2-18:1) [Golgi membrane] -> inositol phosphomannosylinositol phosphoceramide A (C24) [Golgi] + diglyceride (1-16:1, 2-18:1) [Golgi membrane]
   Genes: IPT1

822. inositolphosphotransferase (PI (1-16:1, 2-18:1) MIPC-A (C26))
   mannosylinositol phosphorylceramide A (C26) [Golgi] + 1-phosphatidyl-1D-myo-inositol (1-16:1, 2-18:1) [Golgi membrane] -> inositol phosphomannosylinositol phosphoceramide A (C26) [Golgi] + diglyceride (1-16:1, 2-18:1) [Golgi membrane]
   Genes: IPT1

823. inositolphosphotransferase (PI (1-16:1, 2-18:1) MIPC-B' (C24))
   mannosylinositol phosphorylceramide B' (C24) [Golgi] + 1-phosphatidyl-1D-myo-inositol (1-16:1, 2-18:1) [Golgi membrane] -> inositol phosphomannosylinositol phosphoceramide B' (C24) [Golgi] + diglyceride (1-16:1, 2-18:1) [Golgi membrane]
   Genes: IPT1

824. inositolphosphotransferase (PI (1-16:1, 2-18:1) MIPC-B' (C26))
   mannosylinositol phosphorylceramide B' (C26) [Golgi] + 1-phosphatidyl-1D-myo-inositol (1-16:1, 2-18:1) [Golgi membrane] -> inositol phosphomannosylinositol phosphoceramide B' (C26) [Golgi] + diglyceride (1-16:1, 2-18:1) [Golgi membrane]
   Genes: IPT1

825. inositolphosphotransferase (PI (1-16:1, 2-18:1) MIPC-B (C24))
   mannosylinositol phosphorylceramide B (C24) [Golgi] + 1-phosphatidyl-1D-myo-inositol (1-16:1, 2-18:1) [Golgi membrane] -> inositol phosphomannosylinositol phosphoceramide B (C24) [Golgi] + diglyceride (1-16:1, 2-18:1) [Golgi membrane]
   Genes: IPT1

826. inositolphosphotransferase (PI (1-16:1, 2-18:1) MIPC-B (C26))
   mannosylinositol phosphorylceramide B (C26) [Golgi] + 1-phosphatidyl-1D-myo-inositol (1-16:1, 2-18:1) [Golgi membrane] -> inositol phosphomannosylinositol phosphoceramide B (C26) [Golgi] + diglyceride (1-16:1, 2-18:1) [Golgi membrane]
   Genes: IPT1

827. inositolphosphotransferase (PI (1-16:1, 2-18:1) MIPC-C (C24))
   mannosylinositol phosphorylceramide C (C24) [Golgi] + 1-phosphatidyl-1D-myo-inositol (1-16:1, 2-18:1) [Golgi membrane] -> inositol phosphomannosylinositol phosphoceramide C (C24) [Golgi] + diglyceride (1-16:1, 2-18:1) [Golgi membrane]
   Genes: IPT1

828. inositolphosphotransferase (PI (1-16:1, 2-18:1) MIPC-C (C26))
   mannosylinositol phosphorylceramide C (C26) [Golgi] + 1-phosphatidyl-1D-myo-inositol (1-16:1, 2-18:1) [Golgi membrane] -> inositol phosphomannosylinositol phosphoceramide C (C26) [Golgi] + diglyceride (1-16:1, 2-18:1) [Golgi membrane]
   Genes: IPT1

829. inositolphosphotransferase (PI (1-16:1, 2-18:1) MIPC-D (C24))
   mannosylinositol phosphorylceramide D (C24) [Golgi] + 1-phosphatidyl-1D-myo-inositol (1-16:1, 2-18:1) [Golgi membrane] -> inositol phosphomannosylinositol phosphoceramide D (C24) [Golgi] + diglyceride (1-16:1, 2-18:1) [Golgi membrane]
   Genes: IPT1

830. inositolphosphotransferase (PI (1-16:1, 2-18:1) MIPC-D (C26))
   mannosylinositol phosphorylceramide D (C26) [Golgi] + 1-phosphatidyl-1D-myo-inositol (1-16:1, 2-18:1) [Golgi membrane] -> inositol phosphomannosylinositol phosphoceramide D (C26) [Golgi] + diglyceride (1-16:1, 2-18:1) [Golgi membrane]
   Genes: IPT1

831. IPC synthase (PI (1-16:1, 2-18:1) ceramide-1 (C24))
   ceramide-1 (C24) [Golgi] + 1-phosphatidyl-1D-myo-inositol (1-16:1, 2-18:1) [Golgi membrane] -> inositol-P-ceramide A (C24) [Golgi] + diglyceride (1-16:1, 2-18:1) [Golgi membrane]
   Genes: KEI1 and AUR1

832. IPC synthase (PI (1-16:1, 2-18:1) ceramide-1 (C26))
   ceramide-1 (C26) [Golgi] + 1-phosphatidyl-1D-myo-inositol (1-16:1, 2-18:1) [Golgi membrane] -> inositol-P-ceramide A (C26) [Golgi] + diglyceride (1-16:1, 2-18:1) [Golgi membrane]
   Genes: KEI1 and AUR1

833. IPC synthase (PI (1-16:1, 2-18:1) ceramide-2 (C24))
   ceramide-2 (C24) [Golgi] + 1-phosphatidyl-1D-myo-inositol (1-16:1, 2-18:1) [Golgi membrane] -> inositol-P-ceramide B (C24) [Golgi] + diglyceride (1-16:1, 2-18:1) [Golgi membrane]
   Genes: KEI1 and AUR1

834. IPC synthase (PI (1-16:1, 2-18:1) ceramide-2 (C26))
   ceramide-2 (C26) [Golgi] + 1-phosphatidyl-1D-myo-inositol (1-16:1, 2-18:1) [Golgi membrane] -> inositol-P-ceramide B (C26) [Golgi] + diglyceride (1-16:1, 2-18:1) [Golgi membrane]
   Genes: KEI1 and AUR1

835. IPC synthase (PI (1-16:1, 2-18:1) ceramide-4 (C24))
   ceramide-4 (C24) [Golgi] + 1-phosphatidyl-1D-myo-inositol (1-16:1, 2-18:1) [Golgi membrane] -> inositol-P-ceramide D (C24) [Golgi] + diglyceride (1-16:1, 2-18:1) [Golgi membrane]
   Genes: KEI1 and AUR1

836. IPC synthase (PI (1-16:1, 2-18:1) ceramide-4 (C26))
   ceramide-4 (C26) [Golgi] + 1-phosphatidyl-1D-myo-inositol (1-16:1, 2-18:1) [Golgi membrane] -> inositol-P-ceramide D (C26) [Golgi] + diglyceride (1-16:1, 2-18:1) [Golgi membrane]
   Genes: KEI1 and AUR1

837. 1-phosphatidyl-1D-myo-inositol (1-16:1, 2-18:1) transport, ER membrane-vacuolar membrane
   1-phosphatidyl-1D-myo-inositol (1-16:1, 2-18:1) [endoplasmic reticulum membrane] <-> 1-phosphatidyl-1D-myo-inositol (1-16:1, 2-18:1) [vacuolar membrane]

838. 1-phosphatidyl-1D-myo-inositol (1-16:1, 2-18:1) transport, ER membrane-cell envelope
   1-phosphatidyl-1D-myo-inositol (1-16:1, 2-18:1) [endoplasmic reticulum membrane] <-> 1-phosphatidyl-1D-myo-inositol (1-16:1, 2-18:1) [cell envelope]

839. 1-phosphatidyl-1D-myo-inositol (1-16:1, 2-18:1) transport, ER membrane-nucleus
   1-phosphatidyl-1D-myo-inositol (1-16:1, 2-18:1) [endoplasmic reticulum membrane] <-> 1-phosphatidyl-1D-myo-inositol (1-16:1, 2-18:1) [nucleus]

840. 1-phosphatidyl-1D-myo-inositol (1-18:0, 2-18:1) transport, cytoplasm-ER membrane
   1-phosphatidyl-1D-myo-inositol (1-18:0, 2-18:1) [cytoplasm] <-> 1-phosphatidyl-1D-myo-inositol (1-18:0, 2-18:1) [endoplasmic reticulum membrane]

841. 1-phosphatidyl-1D-myo-inositol (1-18:0, 2-18:1) transport, ER membrane-Golgi membrane
   1-phosphatidyl-1D-myo-inositol (1-18:0, 2-18:1) [endoplasmic reticulum membrane] <-> 1-phosphatidyl-1D-myo-inositol (1-18:0, 2-18:1) [Golgi membrane]

842. inositolphosphotransferase (PI (1-18:0, 2-18:1) MIPC-A (C24))
   mannosylinositol phosphorylceramide A (C24) [Golgi] + 1-phosphatidyl-1D-myo-inositol (1-18:0, 2-18:1) [Golgi membrane] -> inositol phosphomannosylinositol phosphoceramide A (C24) [Golgi] + diglyceride (1-18:0, 2-18:1) [Golgi membrane]
   Genes: IPT1

843. inositolphosphotransferase (PI (1-18:0, 2-18:1) MIPC-A (C26))
   mannosylinositol phosphorylceramide A (C26) [Golgi] + 1-phosphatidyl-1D-myo-inositol (1-18:0, 2-18:1) [Golgi membrane] -> inositol phosphomannosylinositol phosphoceramide A (C26) [Golgi] + diglyceride (1-18:0, 2-18:1) [Golgi membrane]
   Genes: IPT1

844. inositolphosphotransferase (PI (1-18:0, 2-18:1) MIPC-B' (C24))
   mannosylinositol phosphorylceramide B' (C24) [Golgi] + 1-phosphatidyl-1D-myo-inositol (1-18:0, 2-18:1) [Golgi membrane] -> inositol phosphomannosylinositol phosphoceramide B' (C24) [Golgi] + diglyceride (1-18:0, 2-18:1) [Golgi membrane]
   Genes: IPT1

845. inositolphosphotransferase (PI (1-18:0, 2-18:1) MIPC-B' (C26))
   mannosylinositol phosphorylceramide B' (C26) [Golgi] + 1-phosphatidyl-1D-myo-inositol (1-18:0, 2-18:1) [Golgi membrane] -> inositol phosphomannosylinositol phosphoceramide B' (C26) [Golgi] + diglyceride (1-18:0, 2-18:1) [Golgi membrane]
   Genes: IPT1

846. inositolphosphotransferase (PI (1-18:0, 2-18:1) MIPC-B (C24))
   mannosylinositol phosphorylceramide B (C24) [Golgi] + 1-phosphatidyl-1D-myo-inositol (1-18:0, 2-18:1) [Golgi membrane] -> inositol phosphomannosylinositol phosphoceramide B (C24) [Golgi] + diglyceride (1-18:0, 2-18:1) [Golgi membrane]
   Genes: IPT1

847. inositolphosphotransferase (PI (1-18:0, 2-18:1) MIPC-B (C26))
   mannosylinositol phosphorylceramide B (C26) [Golgi] + 1-phosphatidyl-1D-myo-inositol (1-18:0, 2-18:1) [Golgi membrane] -> inositol phosphomannosylinositol phosphoceramide B (C26) [Golgi] + diglyceride (1-18:0, 2-18:1) [Golgi membrane]
   Genes: IPT1

848. inositolphosphotransferase (PI (1-18:0, 2-18:1) MIPC-C (C24))
   mannosylinositol phosphorylceramide C (C24) [Golgi] + 1-phosphatidyl-1D-myo-inositol (1-18:0, 2-18:1) [Golgi membrane] -> inositol phosphomannosylinositol phosphoceramide C (C24) [Golgi] + diglyceride (1-18:0, 2-18:1) [Golgi membrane]
   Genes: IPT1

849. inositolphosphotransferase (PI (1-18:0, 2-18:1) MIPC-C (C26))
   mannosylinositol phosphorylceramide C (C26) [Golgi] + 1-phosphatidyl-1D-myo-inositol (1-18:0, 2-18:1) [Golgi membrane] -> inositol phosphomannosylinositol phosphoceramide C (C26) [Golgi] + diglyceride (1-18:0, 2-18:1) [Golgi membrane]
   Genes: IPT1

850. inositolphosphotransferase (PI (1-18:0, 2-18:1) MIPC-D (C24))
   mannosylinositol phosphorylceramide D (C24) [Golgi] + 1-phosphatidyl-1D-myo-inositol (1-18:0, 2-18:1) [Golgi membrane] -> inositol phosphomannosylinositol phosphoceramide D (C24) [Golgi] + diglyceride (1-18:0, 2-18:1) [Golgi membrane]
   Genes: IPT1

851. inositolphosphotransferase (PI (1-18:0, 2-18:1) MIPC-D (C26))
   mannosylinositol phosphorylceramide D (C26) [Golgi] + 1-phosphatidyl-1D-myo-inositol (1-18:0, 2-18:1) [Golgi membrane] -> inositol phosphomannosylinositol phosphoceramide D (C26) [Golgi] + diglyceride (1-18:0, 2-18:1) [Golgi membrane]
   Genes: IPT1

852. IPC synthase (PI (1-18:0, 2-18:1) ceramide-1 (C24))
   ceramide-1 (C24) [Golgi] + 1-phosphatidyl-1D-myo-inositol (1-18:0, 2-18:1) [Golgi membrane] -> inositol-P-ceramide A (C24) [Golgi] + diglyceride (1-18:0, 2-18:1) [Golgi membrane]
   Genes: KEI1 and AUR1

853. IPC synthase (PI (1-18:0, 2-18:1) ceramide-1 (C26))
   ceramide-1 (C26) [Golgi] + 1-phosphatidyl-1D-myo-inositol (1-18:0, 2-18:1) [Golgi membrane] -> inositol-P-ceramide A (C26) [Golgi] + diglyceride (1-18:0, 2-18:1) [Golgi membrane]
   Genes: KEI1 and AUR1

854. IPC synthase (PI (1-18:0, 2-18:1) ceramide-2 (C24))
   ceramide-2 (C24) [Golgi] + 1-phosphatidyl-1D-myo-inositol (1-18:0, 2-18:1) [Golgi membrane] -> inositol-P-ceramide B (C24) [Golgi] + diglyceride (1-18:0, 2-18:1) [Golgi membrane]
   Genes: KEI1 and AUR1

855. IPC synthase (PI (1-18:0, 2-18:1) ceramide-2 (C26))
   ceramide-2 (C26) [Golgi] + 1-phosphatidyl-1D-myo-inositol (1-18:0, 2-18:1) [Golgi membrane] -> inositol-P-ceramide B (C26) [Golgi] + diglyceride (1-18:0, 2-18:1) [Golgi membrane]
   Genes: KEI1 and AUR1

856. IPC synthase (PI (1-18:0, 2-18:1) ceramide-4 (C24))
   ceramide-4 (C24) [Golgi] + 1-phosphatidyl-1D-myo-inositol (1-18:0, 2-18:1) [Golgi membrane] -> inositol-P-ceramide D (C24) [Golgi] + diglyceride (1-18:0, 2-18:1) [Golgi membrane]
   Genes: KEI1 and AUR1

857. IPC synthase (PI (1-18:0, 2-18:1) ceramide-4 (C26))
   ceramide-4 (C26) [Golgi] + 1-phosphatidyl-1D-myo-inositol (1-18:0, 2-18:1) [Golgi membrane] -> inositol-P-ceramide D (C26) [Golgi] + diglyceride (1-18:0, 2-18:1) [Golgi membrane]
   Genes: KEI1 and AUR1

858. 1-phosphatidyl-1D-myo-inositol (1-18:0, 2-18:1) transport, ER membrane-vacuolar membrane
   1-phosphatidyl-1D-myo-inositol (1-18:0, 2-18:1) [endoplasmic reticulum membrane] <-> 1-phosphatidyl-1D-myo-inositol (1-18:0, 2-18:1) [vacuolar membrane]

859. 1-phosphatidyl-1D-myo-inositol (1-18:0, 2-18:1) transport, ER membrane-cell envelope
   1-phosphatidyl-1D-myo-inositol (1-18:0, 2-18:1) [endoplasmic reticulum membrane] <-> 1-phosphatidyl-1D-myo-inositol (1-18:0, 2-18:1) [cell envelope]

860. 1-phosphatidyl-1D-myo-inositol (1-18:0, 2-18:1) transport, ER membrane-nucleus
   1-phosphatidyl-1D-myo-inositol (1-18:0, 2-18:1) [endoplasmic reticulum membrane] <-> 1-phosphatidyl-1D-myo-inositol (1-18:0, 2-18:1) [nucleus]

861. 1-phosphatidyl-1D-myo-inositol (1-18:1, 2-18:1) transport, cytoplasm-ER membrane
   1-phosphatidyl-1D-myo-inositol (1-18:1, 2-18:1) [cytoplasm] <-> 1-phosphatidyl-1D-myo-inositol (1-18:1, 2-18:1) [endoplasmic reticulum membrane]

862. 1-phosphatidyl-1D-myo-inositol (1-18:1, 2-18:1) transport, ER membrane-Golgi membrane
   1-phosphatidyl-1D-myo-inositol (1-18:1, 2-18:1) [endoplasmic reticulum membrane] <-> 1-phosphatidyl-1D-myo-inositol (1-18:1, 2-18:1) [Golgi membrane]

863. inositolphosphotransferase (PI (1-18:1, 2-18:1) MIPC-A (C24))
   mannosylinositol phosphorylceramide A (C24) [Golgi] + 1-phosphatidyl-1D-myo-inositol (1-18:1, 2-18:1) [Golgi membrane] -> inositol phosphomannosylinositol phosphoceramide A (C24) [Golgi] + diglyceride (1-18:1, 2-18:1) [Golgi membrane]
   Genes: IPT1

864. inositolphosphotransferase (PI (1-18:1, 2-18:1) MIPC-A (C26))
   mannosylinositol phosphorylceramide A (C26) [Golgi] + 1-phosphatidyl-1D-myo-inositol (1-18:1, 2-18:1) [Golgi membrane] -> inositol phosphomannosylinositol phosphoceramide A (C26) [Golgi] + diglyceride (1-18:1, 2-18:1) [Golgi membrane]
   Genes: IPT1

865. inositolphosphotransferase (PI (1-18:1, 2-18:1) MIPC-B' (C24))
   mannosylinositol phosphorylceramide B' (C24) [Golgi] + 1-phosphatidyl-1D-myo-inositol (1-18:1, 2-18:1) [Golgi membrane] -> inositol phosphomannosylinositol phosphoceramide B' (C24) [Golgi] + diglyceride (1-18:1, 2-18:1) [Golgi membrane]
   Genes: IPT1

866. inositolphosphotransferase (PI (1-18:1, 2-18:1) MIPC-B' (C26))
   mannosylinositol phosphorylceramide B' (C26) [Golgi] + 1-phosphatidyl-1D-myo-inositol (1-18:1, 2-18:1) [Golgi membrane] -> inositol phosphomannosylinositol phosphoceramide B' (C26) [Golgi] + diglyceride (1-18:1, 2-18:1) [Golgi membrane]
   Genes: IPT1

867. inositolphosphotransferase (PI (1-18:1, 2-18:1) MIPC-B (C24))
   mannosylinositol phosphorylceramide B (C24) [Golgi] + 1-phosphatidyl-1D-myo-inositol (1-18:1, 2-18:1) [Golgi membrane] -> inositol phosphomannosylinositol phosphoceramide B (C24) [Golgi] + diglyceride (1-18:1, 2-18:1) [Golgi membrane]
   Genes: IPT1

868. inositolphosphotransferase (PI (1-18:1, 2-18:1) MIPC-B (C26))
   mannosylinositol phosphorylceramide B (C26) [Golgi] + 1-phosphatidyl-1D-myo-inositol (1-18:1, 2-18:1) [Golgi membrane] -> inositol phosphomannosylinositol phosphoceramide B (C26) [Golgi] + diglyceride (1-18:1, 2-18:1) [Golgi membrane]
   Genes: IPT1

869. inositolphosphotransferase (PI (1-18:1, 2-18:1) MIPC-C (C24))
   mannosylinositol phosphorylceramide C (C24) [Golgi] + 1-phosphatidyl-1D-myo-inositol (1-18:1, 2-18:1) [Golgi membrane] -> inositol phosphomannosylinositol phosphoceramide C (C24) [Golgi] + diglyceride (1-18:1, 2-18:1) [Golgi membrane]
   Genes: IPT1

870. inositolphosphotransferase (PI (1-18:1, 2-18:1) MIPC-C (C26))
   mannosylinositol phosphorylceramide C (C26) [Golgi] + 1-phosphatidyl-1D-myo-inositol (1-18:1, 2-18:1) [Golgi membrane] -> inositol phosphomannosylinositol phosphoceramide C (C26) [Golgi] + diglyceride (1-18:1, 2-18:1) [Golgi membrane]
   Genes: IPT1

871. inositolphosphotransferase (PI (1-18:1, 2-18:1) MIPC-D (C24))
   mannosylinositol phosphorylceramide D (C24) [Golgi] + 1-phosphatidyl-1D-myo-inositol (1-18:1, 2-18:1) [Golgi membrane] -> inositol phosphomannosylinositol phosphoceramide D (C24) [Golgi] + diglyceride (1-18:1, 2-18:1) [Golgi membrane]
   Genes: IPT1

872. inositolphosphotransferase (PI (1-18:1, 2-18:1) MIPC-D (C26))
   mannosylinositol phosphorylceramide D (C26) [Golgi] + 1-phosphatidyl-1D-myo-inositol (1-18:1, 2-18:1) [Golgi membrane] -> inositol phosphomannosylinositol phosphoceramide D (C26) [Golgi] + diglyceride (1-18:1, 2-18:1) [Golgi membrane]
   Genes: IPT1

873. IPC synthase (PI (1-18:1, 2-18:1) ceramide-1 (C24))
   ceramide-1 (C24) [Golgi] + 1-phosphatidyl-1D-myo-inositol (1-18:1, 2-18:1) [Golgi membrane] -> inositol-P-ceramide A (C24) [Golgi] + diglyceride (1-18:1, 2-18:1) [Golgi membrane]
   Genes: KEI1 and AUR1

874. IPC synthase (PI (1-18:1, 2-18:1) ceramide-1 (C26))
   ceramide-1 (C26) [Golgi] + 1-phosphatidyl-1D-myo-inositol (1-18:1, 2-18:1) [Golgi membrane] -> inositol-P-ceramide A (C26) [Golgi] + diglyceride (1-18:1, 2-18:1) [Golgi membrane]
   Genes: KEI1 and AUR1

875. IPC synthase (PI (1-18:1, 2-18:1) ceramide-2 (C24))
   ceramide-2 (C24) [Golgi] + 1-phosphatidyl-1D-myo-inositol (1-18:1, 2-18:1) [Golgi membrane] -> inositol-P-ceramide B (C24) [Golgi] + diglyceride (1-18:1, 2-18:1) [Golgi membrane]
   Genes: KEI1 and AUR1

876. IPC synthase (PI (1-18:1, 2-18:1) ceramide-2 (C26))
   ceramide-2 (C26) [Golgi] + 1-phosphatidyl-1D-myo-inositol (1-18:1, 2-18:1) [Golgi membrane] -> inositol-P-ceramide B (C26) [Golgi] + diglyceride (1-18:1, 2-18:1) [Golgi membrane]
   Genes: KEI1 and AUR1

877. IPC synthase (PI (1-18:1, 2-18:1) ceramide-4 (C24))
   ceramide-4 (C24) [Golgi] + 1-phosphatidyl-1D-myo-inositol (1-18:1, 2-18:1) [Golgi membrane] -> inositol-P-ceramide D (C24) [Golgi] + diglyceride (1-18:1, 2-18:1) [Golgi membrane]
   Genes: KEI1 and AUR1

878. IPC synthase (PI (1-18:1, 2-18:1) ceramide-4 (C26))
   ceramide-4 (C26) [Golgi] + 1-phosphatidyl-1D-myo-inositol (1-18:1, 2-18:1) [Golgi membrane] -> inositol-P-ceramide D (C26) [Golgi] + diglyceride (1-18:1, 2-18:1) [Golgi membrane]
   Genes: KEI1 and AUR1

879. 1-phosphatidyl-1D-myo-inositol (1-18:1, 2-18:1) transport, ER membrane-vacuolar membrane
   1-phosphatidyl-1D-myo-inositol (1-18:1, 2-18:1) [endoplasmic reticulum membrane] <-> 1-phosphatidyl-1D-myo-inositol (1-18:1, 2-18:1) [vacuolar membrane]

880. 1-phosphatidyl-1D-myo-inositol (1-18:1, 2-18:1) transport, ER membrane-cell envelope
   1-phosphatidyl-1D-myo-inositol (1-18:1, 2-18:1) [endoplasmic reticulum membrane] <-> 1-phosphatidyl-1D-myo-inositol (1-18:1, 2-18:1) [cell envelope]

881. 1-phosphatidyl-1D-myo-inositol (1-18:1, 2-18:1) transport, ER membrane-nucleus
   1-phosphatidyl-1D-myo-inositol (1-18:1, 2-18:1) [endoplasmic reticulum membrane] <-> 1-phosphatidyl-1D-myo-inositol (1-18:1, 2-18:1) [nucleus]

882. sn-glycero-3-phosphocholine transport, ER membrane-cytoplasm
   sn-glycero-3-phosphocholine [endoplasmic reticulum membrane] <-> sn-glycero-3-phosphocholine [cytoplasm]

883. glycero-3-phosphocholine transport
   sn-glycero-3-phosphocholine [cytoplasm] -> sn-glycero-3-phosphocholine [extracellular]
   Genes: GIT1

884. glycero-3-phosphocholine transport
   sn-glycero-3-phosphocholine [extracellular] -> sn-glycero-3-phosphocholine [cytoplasm]
   Genes: GIT1

885. sn-glycero-3-phosphocholine transport, cell envelope-cytoplasm
   sn-glycero-3-phosphocholine [cytoplasm] -> sn-glycero-3-phosphocholine [cell envelope]
   Genes: GIT1

886. sn-glycero-3-phosphocholine transport, cell envelope-cytoplasm
   sn-glycero-3-phosphocholine [cell envelope] -> sn-glycero-3-phosphocholine [cytoplasm]
   Genes: GIT1

887. lauroyl-CoA transport, cytoplasm-lipid particle
   lauroyl-CoA [cytoplasm] <-> lauroyl-CoA [lipid particle]

888. myristoyl-CoA transport, cytoplasm-lipid particle
   myristoyl-CoA [cytoplasm] <-> myristoyl-CoA [lipid particle]

889. palmitoyl-CoA transport, cytoplasm-lipid particle
   palmitoyl-CoA [cytoplasm] <-> palmitoyl-CoA [lipid particle]

890. palmitoleoyl-CoA transport, cytoplasm-lipid particle
   palmitoleoyl-CoA(4-) [cytoplasm] <-> palmitoleoyl-CoA(4-) [lipid particle]

891. stearoyl-CoA transport, cytoplasm-lipid particle
   stearoyl-CoA [cytoplasm] <-> stearoyl-CoA [lipid particle]

892. oleoyl-CoA transport, cytoplasm-lipid particle
   oleoyl-CoA [cytoplasm] <-> oleoyl-CoA [lipid particle]

893. glycerol 3-phosphate transport, cytoplasm-lipid particle
   glycerol 3-phosphate [cytoplasm] <-> glycerol 3-phosphate [lipid particle]

894. NADPH transport, cytoplasm-lipid particle
   NADPH [cytoplasm] <-> NADPH [lipid particle]

895. ATP transport, cytoplasm-lipid particle
   ATP [cytoplasm] <-> ATP [lipid particle]

896. AMP transport, cytoplasm-lipid particle
   AMP [cytoplasm] <-> AMP [lipid particle]

897. diphosphate transport, cytoplasm-lipid particle
   diphosphate [cytoplasm] <-> diphosphate [lipid particle]

898. H2O transport, cytoplasm-lipid particle
   H2O [cytoplasm] <-> H2O [lipid particle]

899. glycerol transport, lipid particle-cytoplasm
   glycerol [lipid particle] <-> glycerol [cytoplasm]

900. glycerol transport via channel
   glycerol [cytoplasm] -> glycerol [extracellular]
   Genes: AQY3

901. glycerol transport
   H+ [extracellular] + glycerol [extracellular] -> H+ [cytoplasm] + glycerol [cytoplasm]
   Genes: STL1

902. glycerol transport via channel
   glycerol [cytoplasm] -> glycerol [extracellular]
   Genes: FPS1

903. glycerol transport
   H+ [extracellular] + glycerol [extracellular] -> H+ [cytoplasm] + glycerol [cytoplasm]
   Genes: GUP1

904. glycerol transport
   H+ [extracellular] + glycerol [extracellular] -> H+ [cytoplasm] + glycerol [cytoplasm]
   Genes: GUP2

905. docosanoyl-CoA transport, lipid particle-cytoplasm
   docosanoyl-CoA [lipid particle] <-> docosanoyl-CoA [cytoplasm]

906. fatty acyl-CoA transport via ABC system (C22:0)
   H2O [cytoplasm] + ATP [cytoplasm] + docosanoyl-CoA [cytoplasm] -> H+ [cytoplasm] + phosphate [cytoplasm] + ADP [cytoplasm] + docosanoyl-CoA [peroxisome]
   Genes: PXA2 and PXA1

907. docosanoyl-CoA transport, cytoplasm-ER membrane
   docosanoyl-CoA [cytoplasm] <-> docosanoyl-CoA [endoplasmic reticulum membrane]

908. docosanoyl-CoA transport, cell envelope-cytoplasm
   docosanoyl-CoA [cell envelope] <-> docosanoyl-CoA [cytoplasm]

909. tetracosanoyl-CoA transport, lipid particle-cytoplasm
   tetracosanoyl-CoA [lipid particle] <-> tetracosanoyl-CoA [cytoplasm]

910. tetracosanoyl-CoA transport
   tetracosanoyl-CoA [cytoplasm] <-> tetracosanoyl-CoA [endoplasmic reticulum]

911. fatty acyl-CoA transport via ABC system (C24:0)
   H2O [cytoplasm] + ATP [cytoplasm] + tetracosanoyl-CoA [cytoplasm] -> H+ [cytoplasm] + phosphate [cytoplasm] + ADP [cytoplasm] + tetracosanoyl-CoA [peroxisome]
   Genes: PXA2 and PXA1

912. tetracosanoyl-CoA transport, cytoplasm-ER membrane
   tetracosanoyl-CoA [cytoplasm] <-> tetracosanoyl-CoA [endoplasmic reticulum membrane]

913. tetracosanoyl-CoA transport, cell envelope-cytoplasm
   tetracosanoyl-CoA [cell envelope] <-> tetracosanoyl-CoA [cytoplasm]

914. hexacosanoyl-CoA transport, lipid particle-cytoplasm
   hexacosanoyl-CoA [lipid particle] <-> hexacosanoyl-CoA [cytoplasm]

915. hexacosanoyl-CoA transport
   hexacosanoyl-CoA [cytoplasm] <-> hexacosanoyl-CoA [endoplasmic reticulum]

916. fatty acyl-CoA transport via ABC system (C26:0)
   H2O [cytoplasm] + ATP [cytoplasm] + hexacosanoyl-CoA [cytoplasm] -> H+ [cytoplasm] + phosphate [cytoplasm] + ADP [cytoplasm] + hexacosanoyl-CoA [peroxisome]
   Genes: PXA2 and PXA1

917. hexacosanoyl-CoA transport, cytoplasm-ER membrane
   hexacosanoyl-CoA [cytoplasm] <-> hexacosanoyl-CoA [endoplasmic reticulum membrane]

918. hexacosanoyl-CoA transport, cell envelope-cytoplasm
   hexacosanoyl-CoA [cell envelope] <-> hexacosanoyl-CoA [cytoplasm]

919. ATP transport, cytoplasm-cell envelope
   ATP [cytoplasm] <-> ATP [cell envelope]

920. ADP transport, cytoplasm-cell envelope
   ADP [cytoplasm] <-> ADP [cell envelope]

921. H+ transport, cytoplasm-cell envelope
   H+ [cytoplasm] <-> H+ [cell envelope]

922. H2O transport, cytoplasm-cell envelope
   H2O [cytoplasm] -> H2O [cell envelope]
   Genes: AQY2

923. H2O transport, cytoplasm-cell envelope
   H2O [cell envelope] -> H2O [cytoplasm]
   Genes: AQY2

924. H2O transport, cytoplasm-cell envelope
   H2O [cytoplasm] -> H2O [cell envelope]
   Genes: YLL053C

925. H2O transport, cytoplasm-cell envelope
   H2O [cell envelope] -> H2O [cytoplasm]
   Genes: YLL053C

926. H2O transport, cytoplasm-cell envelope
   H2O [cytoplasm] -> H2O [cell envelope]
   Genes: AQY1

927. H2O transport, cytoplasm-cell envelope
   H2O [cell envelope] -> H2O [cytoplasm]
   Genes: AQY1

928. phosphate transport, cytoplasm-cell envelope
   phosphate [cytoplasm] -> phosphate [cell envelope]
   Genes: PHO87

929. phosphate transport, cytoplasm-cell envelope
   phosphate [cell envelope] -> phosphate [cytoplasm]
   Genes: PHO87

930. phosphate transport, cytoplasm-cell envelope
   phosphate [cytoplasm] -> phosphate [cell envelope]
   Genes: PHO90

931. phosphate transport, cytoplasm-cell envelope
   phosphate [cell envelope] -> phosphate [cytoplasm]
   Genes: PHO90